Glycerophospholipid metabolism in an organism or community that the file does not name
Subsystem of P3_H7 (Mvgnu/glyclact), a genome-scale metabolic model of an organism or community that the file does not name. It holds 97 reactions and 13 genes.
The model file names no subsystems; reactions are grouped by the subsystem or pathway that their identifiers have in BiGG, VMH, KEGG or MetaCyc, so a group may be only a fragment of its pathway.

1. 2 acyl acyl carrier protein glycerophospho glycerol acyltransferase  n C160
   2-Acyl-sn-glycero-3-phosphoglycerol (n-C16:1) + Cis-hexadec-9-enoyl-[acyl-carrier protein] (n-C16:1) -> Acyl carrier protein + Phosphatidylglycerol (dihexadec-9-enoyl, n-C16:1)  (cytosol)

2. 2 acyl acyl carrier protein glycerophospho glycerol acyltransferase  n C160
   2-Acyl-sn-glycero-3-phosphoethanolamine (n-C16:1) + Cis-hexadec-9-enoyl-[acyl-carrier protein] (n-C16:1) -> Acyl carrier protein + Phosphatidylethanolamine (dihexadec-9enoyl, n-C16:1)  (cytosol)

3. 2-acyl-glycerophospho-glycerol acyltransferase (n-C14:0)
   2-Acyl-sn-glycero-3-phosphoglycerol (n-C14:0) + ATP + Tetradecanoate (n-C14:0) -> AMP + Phosphatidylglycerol (ditetradecanoyl, n-C14:0) + Diphosphate  (cytosol)
   MetaNetX MNXR94772

4. 2-acyl-glycerophospho-glycerol acyltransferase (n-C18:0)
   2-Acyl-sn-glycero-3-phosphoglycerol (n-C18:0) + ATP + Octadecanoate (n-C18:0) -> AMP + Phosphatidylglycerol (dioctadecanoyl, n-C18:0) + Diphosphate  (cytosol)
   MetaNetX MNXR94776

5. 2-acyl-glycerophospho-glycerol acyltransferase (n-C18:1)
   2-Acyl-sn-glycero-3-phosphoglycerol (n-C18:1) + ATP + Octadecenoate (n-C18:1) -> AMP + Phosphatidylglycerol (dioctadec-11-enoyl, n-C18:1) + Diphosphate  (cytosol)
   MetaNetX MNXR94777

6. Acyl-(acyl carrier protein):phosphate acyltransferase (C12:0)
   Dodecanoyl-ACP (n-C12:0ACP) + H+ + Phosphate -> Acyl carrier protein + Dodecanoly-phosphate (n-C12:0)  (cytosol)
   Genes: NDCMDGGI_02038 and NDCMDGGI_02945
   MetaNetX MNXR95395

7. Acyl-phosphate:glycerol-3-phosphate acyltransferase (C12:0)
   Dodecanoly-phosphate (n-C12:0) + Glycerol 3-phosphate -> 1-dodecanoyl-sn-glycerol 3-phosphate + H+ + Phosphate  (cytosol)
   Genes: NDCMDGGI_02756
   MetaNetX MNXR95869

8. 1-tetradecanoyl-sn-glycerol 3-phosphate O-acyltransferase (n-C12:0), EC 2.3.1.51
   1-dodecanoyl-sn-glycerol 3-phosphate + Dodecanoyl-ACP (n-C12:0ACP) -> Acyl carrier protein + 1,2-didodecanoyl-sn-glycerol 3-phosphate  (cytosol)
   Genes: NDCMDGGI_02302
   MetaNetX MNXR95558

9. CDP-diacylglycerol synthetase (n-C12:0), EC 2.7.7.41
   CTP + H+ + 1,2-didodecanoyl-sn-glycerol 3-phosphate -> CDP-1,2-didodecanoylglycerol + Diphosphate  (cytosol)
   Genes: NDCMDGGI_00425
   MetaNetX MNXR97154

10. CDP-Diacylglycerol pyrophostatase (n-C12:0), EC 3.6.1.26
   CDP-1,2-didodecanoylglycerol + H2O -> CMP + 2 H+ + 1,2-didodecanoyl-sn-glycerol 3-phosphate  (cytosol)
   Genes: NDCMDGGI_00619
   MetaNetX MNXR96500

11. Phosphatidylglycerol synthase (n-C12:0), EC 2.7.8.5
   CDP-1,2-didodecanoylglycerol + Glycerol 3-phosphate -> CMP + H+ + Phosphatidylglycerophosphate (didodecanoyl, n-C12:0)  (cytosol)
   Genes: NDCMDGGI_00934
   MetaNetX MNXR102589

12. Phosphatidylglycerol phosphate phosphatase (n-C14:0), EC 3.1.3.27
   H2O + Phosphatidylglycerophosphate (didodecanoyl, n-C12:0) -> Phosphatidylglycerol (didodecanoyl, n-C12:0) + Phosphate  (cytosol)
   MetaNetX MNXR102560

13. Phosphatidylserine syntase (n-C12:0), EC 2.7.8.8
   CDP-1,2-didodecanoylglycerol + L-Serine -> CMP + H+ + Phosphatidylserine (didodecanoyl, n-C12:0)  (cytosol)
   MetaNetX MNXR103266

14. Phosphatidylserine decarboxylase (n-C12:0), EC 4.1.1.65
   H+ + Phosphatidylserine (didodecanoyl, n-C12:0) -> CO2 + Phosphatidylethanolamine (didodecanoyl, n-C12:0)  (cytosol)
   MetaNetX MNXR103229

15. Acyl-(acyl carrier protein):phosphate acyltransferase (C14:1)
   H+ + Phosphate + Cis-tetradec-7-enoyl-[acyl-carrier protein] (n-C14:1) -> Acyl carrier protein + Tetradecanoyl-phosphate (n-C14:1)  (cytosol)
   Genes: NDCMDGGI_02038 and NDCMDGGI_02945
   MetaNetX MNXR95397

16. Acyl-phosphate:glycerol-3-phosphate acyltransferase (C14:1)
   Glycerol 3-phosphate + Tetradecanoyl-phosphate (n-C14:1) -> 1-tetradec-7-enoyl-sn-glycerol 3-phosphate + H+ + Phosphate  (cytosol)
   Genes: NDCMDGGI_02756
   MetaNetX MNXR95871

17. 1-tetradec-7-enoyl-sn-glycerol 3-phosphate O-acyltransferase (n-C14:1), EC 2.3.1.51
   1-tetradec-7-enoyl-sn-glycerol 3-phosphate + Cis-tetradec-7-enoyl-[acyl-carrier protein] (n-C14:1) -> Acyl carrier protein + 1,2-ditetradec-7-enoyl-sn-glycerol 3-phosphate  (cytosol)
   Genes: NDCMDGGI_02302
   MetaNetX MNXR95560

18. CDP-diacylglycerol synthetase (n-C14:1), EC 2.7.7.41
   CTP + H+ + 1,2-ditetradec-7-enoyl-sn-glycerol 3-phosphate -> CDP-1,2-ditetradec-7-enoylglycerol + Diphosphate  (cytosol)
   Genes: NDCMDGGI_00425
   MetaNetX MNXR97156

19. CDP-Diacylglycerol pyrophostatase (n-C14:1), EC 3.6.1.26
   CDP-1,2-ditetradec-7-enoylglycerol + H2O -> CMP + 2 H+ + 1,2-ditetradec-7-enoyl-sn-glycerol 3-phosphate  (cytosol)
   Genes: NDCMDGGI_00619
   MetaNetX MNXR96502

20. Phosphatidylglycerol synthase (n-C14:1)
   CDP-1,2-ditetradec-7-enoylglycerol + Glycerol 3-phosphate -> CMP + H+ + Phosphatidylglycerophosphate (ditetradec-7-enoyl, n-C14:1)  (cytosol)
   Genes: NDCMDGGI_00934
   MetaNetX MNXR102591

21. Acyl-(acyl carrier protein):phosphate acyltransferase (C16:1)
   H+ + Cis-hexadec-9-enoyl-[acyl-carrier protein] (n-C16:1) + Phosphate -> Acyl carrier protein + Hexadecanoyl-phosphate (n-C16:1)  (cytosol)
   Genes: NDCMDGGI_02038 and NDCMDGGI_02945
   MetaNetX MNXR95399

22. Acyl-phosphate:glycerol-3-phosphate acyltransferase (C16:1)
   Glycerol 3-phosphate + Hexadecanoyl-phosphate (n-C16:1) -> 1-hexadec-9-enoyl-sn-glycerol 3-phosphate + H+ + Phosphate  (cytosol)
   Genes: NDCMDGGI_02756
   MetaNetX MNXR95873

23. 1-hexadec-7-enoyl-sn-glycerol 3-phosphate O-acyltransferase (n-C16:1), EC 2.3.1.51
   1-hexadec-9-enoyl-sn-glycerol 3-phosphate + Cis-hexadec-9-enoyl-[acyl-carrier protein] (n-C16:1) -> Acyl carrier protein + 1,2-dihexadec-9-enoyl-sn-glycerol 3-phosphate  (cytosol)
   Genes: NDCMDGGI_02302
   MetaNetX MNXR95564

24. CDP-diacylglycerol synthetase (n-C16:1), EC 2.7.7.41
   CTP + H+ + 1,2-dihexadec-9-enoyl-sn-glycerol 3-phosphate -> CDP-1,2-dihexadec-9-enoylglycerol + Diphosphate  (cytosol)
   Genes: NDCMDGGI_00425
   MetaNetX MNXR97159

25. CDP-Diacylglycerol pyrophostatase (n-C16:1), EC 3.6.1.26
   CDP-1,2-dihexadec-9-enoylglycerol + H2O -> CMP + 2 H+ + 1,2-dihexadec-9-enoyl-sn-glycerol 3-phosphate  (cytosol)
   Genes: NDCMDGGI_00619
   MetaNetX MNXR96505

26. Phosphatidylglycerol synthase (n-C16:1), EC 2.7.8.5
   CDP-1,2-dihexadec-9-enoylglycerol + Glycerol 3-phosphate -> CMP + H+ + Phosphatidylglycerophosphate (dihexadec-9-enoyl, n-C16:1)  (cytosol)
   Genes: NDCMDGGI_00934
   MetaNetX MNXR102594

27. Diacylglycerol kinase (n-C14:0)
   1,2-Diacyl-sn-glycerol (ditetradecanoyl, n-C14:0) + ATP -> ADP + H+ + 1,2-ditetradecanoyl-sn-glycerol 3-phosphate  (cytosol)
   MetaNetX MNXR97092

28. CDP-diacylglycerol synthetase (n-C14:0), EC 2.7.7.41
   CTP + H+ + 1,2-ditetradecanoyl-sn-glycerol 3-phosphate -> CDP-1,2-ditetradecanoylglycerol + Diphosphate  (cytosol)
   Genes: NDCMDGGI_00425
   MetaNetX MNXR97155

29. CDP-Diacylglycerol pyrophostatase (n-C14:0), EC 3.6.1.26
   CDP-1,2-ditetradecanoylglycerol + H2O -> CMP + 2 H+ + 1,2-ditetradecanoyl-sn-glycerol 3-phosphate  (cytosol)
   Genes: NDCMDGGI_00619
   MetaNetX MNXR96501

30. Phosphatidylglycerol synthase (n-C14:0)
   CDP-1,2-ditetradecanoylglycerol + Glycerol 3-phosphate -> CMP + H+ + Phosphatidylglycerophosphate (ditetradecanoyl, n-C14:0)  (cytosol)
   Genes: NDCMDGGI_00934
   MetaNetX MNXR102590

31. Diacylglycerol kinase (n-C16:0), EC 2.7.1.107
   1,2-Diacyl-sn-glycerol (dihexadecanoyl, n-C16:0) + ATP -> ADP + H+ + 1,2-dihexadecanoyl-sn-glycerol 3-phosphate  (cytosol)
   MetaNetX MNXR97094

32. CDP-diacylglycerol synthetase (n-C16:0), EC 2.7.7.41
   CTP + H+ + 1,2-dihexadecanoyl-sn-glycerol 3-phosphate -> CDP-1,2-dihexadecanoylglycerol + Diphosphate  (cytosol)
   Genes: NDCMDGGI_00425
   MetaNetX MNXR97157

33. CDP-Diacylglycerol pyrophostatase (n-C16:0), EC 3.6.1.26
   CDP-1,2-dihexadecanoylglycerol + H2O -> CMP + 2 H+ + 1,2-dihexadecanoyl-sn-glycerol 3-phosphate  (cytosol)
   Genes: NDCMDGGI_00619
   MetaNetX MNXR96503

34. Phosphatidylglycerol synthase (n-C16:0), EC 2.7.8.5
   CDP-1,2-dihexadecanoylglycerol + Glycerol 3-phosphate -> CMP + H+ + Phosphatidylglycerophosphate (dihexadecanoyl, n-C16:0)  (cytosol)
   Genes: NDCMDGGI_00934
   MetaNetX MNXR102592

35. Phosphatidylglycerol phosphate phosphatase (n-C16:0), EC 3.1.3.27
   H2O + Phosphatidylglycerophosphate (dihexadecanoyl, n-C16:0) -> Phosphatidylglycerol (dihexadecanoyl, n-C16:0) + Phosphate  (cytosol)
   Genes: NDCMDGGI_00264
   MetaNetX MNXR102563

36. Diacylglycerol kinase (n-C18:0)
   1,2-Diacyl-sn-glycerol (dioctadecanoyl, n-C18:0) + ATP -> ADP + H+ + 1,2-dioctadecanoyl-sn-glycerol 3-phosphate  (cytosol)
   MetaNetX MNXR97098

37. CDP-diacylglycerol synthetase (n-C18:0), EC 2.7.7.41
   CTP + H+ + 1,2-dioctadecanoyl-sn-glycerol 3-phosphate -> CDP-1,2-dioctadecanoylglycerol + Diphosphate  (cytosol)
   Genes: NDCMDGGI_00425
   MetaNetX MNXR97160

38. CDP-Diacylglycerol pyrophostatase (n-C18:0), EC 3.6.1.26
   CDP-1,2-dioctadecanoylglycerol + H2O -> CMP + 2 H+ + 1,2-dioctadecanoyl-sn-glycerol 3-phosphate  (cytosol)
   Genes: NDCMDGGI_00619
   MetaNetX MNXR96506

39. Phosphatidylglycerol synthase (n-C18:0), EC 2.7.8.5
   CDP-1,2-dioctadecanoylglycerol + Glycerol 3-phosphate -> CMP + H+ + Phosphatidylglycerophosphate (dioctadecanoyl, n-C18:0)  (cytosol)
   Genes: NDCMDGGI_00934
   MetaNetX MNXR102595

40. Diacylglycerol kinase (n-C18:1)
   1,2-Diacyl-sn-glycerol (dioctadec-11-enoyl, n-C18:1) + ATP -> ADP + H+ + 1,2-dioctadec-11-enoyl-sn-glycerol 3-phosphate  (cytosol)
   MetaNetX MNXR97100

41. CDP-diacylglycerol synthetase (n-C18:1), EC 2.7.7.41
   CTP + H+ + 1,2-dioctadec-11-enoyl-sn-glycerol 3-phosphate -> CDP-1,2-dioctadec-11-enoylglycerol + Diphosphate  (cytosol)
   Genes: NDCMDGGI_00425
   MetaNetX MNXR97161

42. CDP-Diacylglycerol pyrophostatase (n-C18:1), EC 3.6.1.26
   CDP-1,2-dioctadec-11-enoylglycerol + H2O -> CMP + 2 H+ + 1,2-dioctadec-11-enoyl-sn-glycerol 3-phosphate  (cytosol)
   Genes: NDCMDGGI_00619
   MetaNetX MNXR96507

43. Phosphatidylglycerol synthase (n-C18:1), EC 2.7.8.5
   CDP-1,2-dioctadec-11-enoylglycerol + Glycerol 3-phosphate -> CMP + H+ + Phosphatidylglycerophosphate (dioctadec-11-enoyl, n-C18:1)  (cytosol)
   Genes: NDCMDGGI_00934
   MetaNetX MNXR102596

44. Glycerophosphodiester phosphodiesterase (Glycerophosphocholine), EC 3.1.4.2, 3.1.4.46
   Sn-Glycero-3-phosphocholine + H2O -> Choline + Glycerol 3-phosphate + H+  (cytosol)
   Genes: NDCMDGGI_00367 or NDCMDGGI_01801
   Rhea 16061, 16062; KEGG R01030; MetaNetX MNXR100410

45. Glycerol-3-phosphate acyltransferase (C12:0), EC 2.3.1.15
   Dodecanoyl-ACP (n-C12:0ACP) + Glycerol 3-phosphate -> 1-dodecanoyl-sn-glycerol 3-phosphate + Acyl carrier protein  (cytosol)
   Genes: NDCMDGGI_02038
   MetaNetX MNXR99854

46. Glycerol-3-phosphate acyltransferase (C14:1), EC 2.3.1.15
   Glycerol 3-phosphate + Cis-tetradec-7-enoyl-[acyl-carrier protein] (n-C14:1) -> 1-tetradec-7-enoyl-sn-glycerol 3-phosphate + Acyl carrier protein  (cytosol)
   Genes: NDCMDGGI_02038
   MetaNetX MNXR99856

47. Glycerol-3-phosphate acyltransferase (C16:1), EC 2.3.1.15
   Glycerol 3-phosphate + Cis-hexadec-9-enoyl-[acyl-carrier protein] (n-C16:1) -> 1-hexadec-9-enoyl-sn-glycerol 3-phosphate + Acyl carrier protein  (cytosol)
   Genes: NDCMDGGI_02038
   MetaNetX MNXR99859

48. Glycerol 3 phosphate dehydrogenase  NAD, EC 1.1.1.8, 1.1.1.94
   Dihydroxyacetone phosphate + H+ + NADH <-> Glycerol 3-phosphate + NAD+  (cytosol)
   Genes: NDCMDGGI_00564
   Rhea 11092, 11093; KEGG R00842; MetaNetX MNXR99876

49. Glycerol 3 phosphate dehydrogenase  menaquinone 7
   Glycerol 3-phosphate + Menaquinone 7 -> Dihydroxyacetone phosphate + Menaquinol 7  (cytosol)
   Genes: NDCMDGGI_02088
   MetaNetX MNXR99879

50. Glycerophosphodiester phosphodiesterase (Glycerophosphoethanolamine), EC 3.1.4.2, 3.1.4.46
   Sn-Glycero-3-phosphoethanolamine + H2O -> Ethanolamine + Glycerol 3-phosphate + H+  (cytosol)
   Genes: NDCMDGGI_00367 or NDCMDGGI_01801
   Rhea 29319, 29320; KEGG R01470; MetaNetX MNXR100411

51. Glycerophosphodiester phosphodiesterase (Glycerophosphoserine), EC 3.1.4.46
   Glycerophosphoserine + H2O -> Glycerol 3-phosphate + H+ + L-Serine  (cytosol)
   Genes: NDCMDGGI_01801
   Rhea 29875, 29876; MetaNetX MNXR100412

52. Glycerophosphodiester phosphodiesterase (Glycerophosphoglycerol), EC 3.1.4.46
   Glycerophosphoglycerol + H2O -> Glycerol 3-phosphate + Glycerol + H+  (cytosol)
   Genes: NDCMDGGI_01801
   MetaNetX MNXR100413

53. Glycerophosphodiester phosphodiesterase (Glycerophosphoinositol), EC 3.1.4.44
   Sn-Glycero-3-phospho-1-inositol + H2O -> Glycerol 3-phosphate + H+ + Myo-Inositol  (cytosol)
   Genes: NDCMDGGI_01801
   Rhea 16501, 16502; KEGG R01193; MetaNetX MNXR100414

54. Lysophospholipase L2 (2-acylglycerophosphotidate, n-C14:1), EC 3.1.1.5
   2-tetradec-7-enoyl-sn-glycerol 3-phosphate + H2O -> Glycerol 3-phosphate + 2 H+ + Tetradecenoate (n-C14:1)  (cytosol)
   MetaNetX MNXR101164

55. 2-acyl-glycerophospho-ethanolamine acyltransferase (n-C14:1)
   2-Acyl-sn-glycero-3-phosphoethanolamine (n-C14:1) + ATP + Tetradecenoate (n-C14:1) -> AMP + Phosphatidylethanolamine (ditetradec-7-enoyl, n-C14:1) + Diphosphate  (cytosol)
   MetaNetX MNXR94759

56. 2-acyl-glycerophospho-glycerol acyltransferase (n-C14:1)
   2-Acyl-sn-glycero-3-phosphoglycerol (n-C14:1) + ATP + Tetradecenoate (n-C14:1) -> AMP + Phosphatidylglycerol (ditetradec-7-enoyl, n-C14:1) + Diphosphate  (cytosol)
   MetaNetX MNXR94773

57. Lysophospholipase L2 (2-acylglycerophosphotidate, n-C16:1)
   2-hexadec-9-enoyl-sn-glycerol 3-phosphate + H2O -> Glycerol 3-phosphate + 2 H+ + Hexadecenoate (n-C16:1)  (cytosol)
   MetaNetX MNXR101166

58. Phosphatidylglycerol phosphate phosphatase (periplasm, n-C14:0), EC 3.1.3.27
   H2O + Phosphatidylglycerophosphate (didodecanoyl, n-C12:0) -> Phosphatidylglycerol (didodecanoyl, n-C12:0) + Phosphate  (periplasm)
   MetaNetX MNXR102560

59. Cardiolipin synthase (periplasmic, n-C12:0)
   2 Phosphatidylglycerol (didodecanoyl, n-C12:0) <-> Cardiolipin (tetradodecanoyl, n-C12:0) + Glycerol  (periplasm)
   Genes: NDCMDGGI_00670
   MetaNetX MNXR96781

60. Cardiolipin hydrolase (periplasm, n-C12:0)
   Cardiolipin (tetradodecanoyl, n-C12:0) + H2O -> H+ + 1,2-didodecanoyl-sn-glycerol 3-phosphate + Phosphatidylglycerol (didodecanoyl, n-C12:0)  (periplasm)
   MetaNetX MNXR96774

61. Phospholipase A2 (phosphatidate, n-C12:0) (periplasm), EC 3.1.1.4
   H2O + 1,2-didodecanoyl-sn-glycerol 3-phosphate -> 1-dodecanoyl-sn-glycerol 3-phosphate + Dodecanoate (n-C12:0) + H+  (periplasm)
   MetaNetX MNXR102989

62. Lysophospholipase L1 (2-acylglycerophosphotidate, n-C12:0) (periplasm), EC 3.1.1.5
   1-dodecanoyl-sn-glycerol 3-phosphate + H2O -> Dodecanoate (n-C12:0) + Glycerol 3-phosphate + H+  (periplasm)
   MetaNetX MNXR101141

63. Phospholipase A2 (phosphatidylglycerol, n-C12:0) (periplasm)
   H2O + Phosphatidylglycerol (didodecanoyl, n-C12:0) -> 1-Acyl-sn-glycero-3-phosphoglycerol (n-C12:0) + Dodecanoate (n-C12:0) + H+  (periplasm)
   MetaNetX MNXR103003

64. Lysophospholipase L1 (2-acylglycerophosphoglycerol, n-C12:0) (periplasm)
   1-Acyl-sn-glycero-3-phosphoglycerol (n-C12:0) + H2O -> Dodecanoate (n-C12:0) + Glycerophosphoglycerol + H+  (periplasm)
   MetaNetX MNXR101155

65. Cardiolipin synthase (periplasmic, n-C14:0)
   2 Phosphatidylglycerol (ditetradecanoyl, n-C14:0) <-> Cardiolipin (tetratetradecanoyl, n-C14:0) + Glycerol  (periplasm)
   Genes: NDCMDGGI_00670
   MetaNetX MNXR96782

66. Cardiolipin hydrolase (periplasm, n-C14:0)
   Cardiolipin (tetratetradecanoyl, n-C14:0) + H2O -> H+ + 1,2-ditetradecanoyl-sn-glycerol 3-phosphate + Phosphatidylglycerol (ditetradecanoyl, n-C14:0)  (periplasm)
   MetaNetX MNXR96775

67. Phosphatidate phosphatase (periplasmic, n-C14:0)
   H2O + 1,2-ditetradecanoyl-sn-glycerol 3-phosphate -> 1,2-Diacyl-sn-glycerol (ditetradecanoyl, n-C14:0) + Phosphate  (periplasm)
   MetaNetX MNXR102348

68. Phospholipase A1 (phosphatidylglycerol, n-C14:0) (periplasm)
   H2O + Phosphatidylglycerol (ditetradecanoyl, n-C14:0) -> 2-Acyl-sn-glycero-3-phosphoglycerol (n-C14:0) + H+ + Tetradecanoate (n-C14:0)  (periplasm)
   MetaNetX MNXR102982

69. Cardiolipin synthase (periplasmic, n-C14:1)
   2 Phosphatidylglycerol (ditetradec-7-enoyl, n-C14:1) <-> Cardiolipin (tetratetradec-7-enoyl, n-C14:1) + Glycerol  (periplasm)
   Genes: NDCMDGGI_00670
   MetaNetX MNXR96783

70. Cardiolipin hydrolase (periplasm, n-C14:1)
   Cardiolipin (tetratetradec-7-enoyl, n-C14:1) + H2O -> H+ + 1,2-ditetradec-7-enoyl-sn-glycerol 3-phosphate + Phosphatidylglycerol (ditetradec-7-enoyl, n-C14:1)  (periplasm)
   MetaNetX MNXR96776

71. Phospholipase A1 (phosphatidate, n-C14:1) (periplasm), EC 3.1.1.32
   H2O + 1,2-ditetradec-7-enoyl-sn-glycerol 3-phosphate -> 2-tetradec-7-enoyl-sn-glycerol 3-phosphate + Tetradecenoate (n-C14:1)  (periplasm)
   MetaNetX MNXR102969

72. Phospholipase A1 (phosphatidylglycerol, n-C14:1) (periplasm)
   H2O + Phosphatidylglycerol (ditetradec-7-enoyl, n-C14:1) -> 2-Acyl-sn-glycero-3-phosphoglycerol (n-C14:1) + H+ + Tetradecenoate (n-C14:1)  (periplasm)
   MetaNetX MNXR102983

73. Cardiolipin synthase (periplasmic, n-C16:0)
   2 Phosphatidylglycerol (dihexadecanoyl, n-C16:0) <-> Cardiolipin (tetrahexadecanoyl, n-C16:0) + Glycerol  (periplasm)
   Genes: NDCMDGGI_00670
   MetaNetX MNXR96784

74. Cardiolipin hydrolase (periplasm, n-C16:0)
   Cardiolipin (tetrahexadecanoyl, n-C16:0) + H2O -> H+ + 1,2-dihexadecanoyl-sn-glycerol 3-phosphate + Phosphatidylglycerol (dihexadecanoyl, n-C16:0)  (periplasm)
   MetaNetX MNXR96777

75. Phosphatidate phosphatase (periplasmic, n-C16:0), EC 3.1.3.4
   H2O + 1,2-dihexadecanoyl-sn-glycerol 3-phosphate -> 1,2-Diacyl-sn-glycerol (dihexadecanoyl, n-C16:0) + Phosphate  (periplasm)
   MetaNetX MNXR102350

76. Cardiolipin synthase (periplasmic, n-C16:1)
   2 Phosphatidylglycerol (dihexadec-9-enoyl, n-C16:1) <-> Cardiolipin (tetrahexadec-9-enoyl, n-C16:1) + Glycerol  (periplasm)
   Genes: NDCMDGGI_00670
   MetaNetX MNXR96786

77. Cardiolipin hydrolase (periplasm, n-C16:1)
   Cardiolipin (tetrahexadec-9-enoyl, n-C16:1) + H2O -> H+ + 1,2-dihexadec-9-enoyl-sn-glycerol 3-phosphate + Phosphatidylglycerol (dihexadec-9-enoyl, n-C16:1)  (periplasm)
   MetaNetX MNXR96778

78. Phospholipase A1 (phosphatidate, n-C16:1) (periplasm)
   H2O + 1,2-dihexadec-9-enoyl-sn-glycerol 3-phosphate -> 2-hexadec-9-enoyl-sn-glycerol 3-phosphate + Hexadecenoate (n-C16:1)  (periplasm)
   MetaNetX MNXR102971

79. Phospholipase A1 (phosphatidylglycerol, n-C16:1) (periplasm)
   H2O + Phosphatidylglycerol (dihexadec-9-enoyl, n-C16:1) -> 2-Acyl-sn-glycero-3-phosphoglycerol (n-C16:1) + H+ + Hexadecenoate (n-C16:1)  (periplasm)
   MetaNetX MNXR102985

80. Cardiolipin synthase (periplasmic, n-C18:0)
   2 Phosphatidylglycerol (dioctadecanoyl, n-C18:0) <-> Cardiolipin (tetraoctadecanoyl, n-C18:0) + Glycerol  (periplasm)
   Genes: NDCMDGGI_00670
   MetaNetX MNXR96787

81. Cardiolipin hydrolase (periplasm, n-C18:0)
   Cardiolipin (tetraoctadecanoyl, n-C18:0) + H2O -> H+ + 1,2-dioctadecanoyl-sn-glycerol 3-phosphate + Phosphatidylglycerol (dioctadecanoyl, n-C18:0)  (periplasm)
   MetaNetX MNXR96779

82. Phosphatidate phosphatase (periplasmic, n-C18:0)
   H2O + 1,2-dioctadecanoyl-sn-glycerol 3-phosphate -> 1,2-Diacyl-sn-glycerol (dioctadecanoyl, n-C18:0) + Phosphate  (periplasm)
   MetaNetX MNXR102354

83. Phospholipase A1 (phosphatidylglycerol, n-C18:0) (periplasm)
   H2O + Phosphatidylglycerol (dioctadecanoyl, n-C18:0) -> 2-Acyl-sn-glycero-3-phosphoglycerol (n-C18:0) + H+ + Octadecanoate (n-C18:0)  (periplasm)
   MetaNetX MNXR102986

84. Cardiolipin synthase (periplasmic, n-C18:1)
   2 Phosphatidylglycerol (dioctadec-11-enoyl, n-C18:1) <-> Cardiolipin (tetraoctadec-11-enoyl, n-C18:1) + Glycerol  (periplasm)
   Genes: NDCMDGGI_00670
   MetaNetX MNXR96788

85. Cardiolipin hydrolase (periplasm, n-C18:1)
   Cardiolipin (tetraoctadec-11-enoyl, n-C18:1) + H2O -> H+ + 1,2-dioctadec-11-enoyl-sn-glycerol 3-phosphate + Phosphatidylglycerol (dioctadec-11-enoyl, n-C18:1)  (periplasm)
   MetaNetX MNXR96780

86. Phosphatidate phosphatase (periplasmic, n-C18:1)
   H2O + 1,2-dioctadec-11-enoyl-sn-glycerol 3-phosphate -> 1,2-Diacyl-sn-glycerol (dioctadec-11-enoyl, n-C18:1) + Phosphate  (periplasm)
   MetaNetX MNXR102356

87. Phospholipase A1 (phosphatidylglycerol, n-C18:1) (periplasm)
   H2O + Phosphatidylglycerol (dioctadec-11-enoyl, n-C18:1) -> 2-Acyl-sn-glycero-3-phosphoglycerol (n-C18:1) + H+ + Octadecenoate (n-C18:1)  (periplasm)
   MetaNetX MNXR102987

88. Phosphatidylglycerol phosphate phosphatase (periplasm, n-C14:0)
   H2O + Phosphatidylglycerophosphate (ditetradecanoyl, n-C14:0) -> Phosphatidylglycerol (ditetradecanoyl, n-C14:0) + Phosphate  (periplasm)
   MetaNetX MNXR102561

89. Phosphatidylglycerol phosphate phosphatase (periplasm, n-C14:1)
   H2O + Phosphatidylglycerophosphate (ditetradec-7-enoyl, n-C14:1) -> Phosphatidylglycerol (ditetradec-7-enoyl, n-C14:1) + Phosphate  (periplasm)
   MetaNetX MNXR102562

90. Phosphatidylglycerol phosphate phosphatase (periplasm, n-C16:0), EC 3.1.3.27
   H2O + Phosphatidylglycerophosphate (dihexadecanoyl, n-C16:0) -> Phosphatidylglycerol (dihexadecanoyl, n-C16:0) + Phosphate  (periplasm)
   MetaNetX MNXR102563

91. Phosphatidylglycerol phosphate phosphatase (periplasm, n-C16:1), EC 3.1.3.27
   H2O + Phosphatidylglycerophosphate (dihexadec-9-enoyl, n-C16:1) -> Phosphatidylglycerol (dihexadec-9-enoyl, n-C16:1) + Phosphate  (periplasm)
   MetaNetX MNXR102565

92. Phosphatidylglycerol phosphate phosphatase (periplasm, n-C18:0), EC 3.1.3.27
   H2O + Phosphatidylglycerophosphate (dioctadecanoyl, n-C18:0) -> Phosphatidylglycerol (dioctadecanoyl, n-C18:0) + Phosphate  (periplasm)
   MetaNetX MNXR102566

93. Phosphatidylglycerol phosphate phosphatase (periplasm, n-C18:1), EC 3.1.3.27
   H2O + Phosphatidylglycerophosphate (dioctadec-11-enoyl, n-C18:1) -> Phosphatidylglycerol (dioctadec-11-enoyl, n-C18:1) + Phosphate  (periplasm)
   MetaNetX MNXR102567

94. Phospholipase A1 (phosphatidylethanolamine, n-C14:1) (periplasm)
   H2O + Phosphatidylethanolamine (ditetradec-7-enoyl, n-C14:1) -> 2-Acyl-sn-glycero-3-phosphoethanolamine (n-C14:1) + H+ + Tetradecenoate (n-C14:1)  (periplasm)
   MetaNetX MNXR102976

95. Phospholipase A1 (phosphatidylethanolamine, n-C16:1) (periplasm)
   H2O + Phosphatidylethanolamine (dihexadec-9enoyl, n-C16:1) -> 2-Acyl-sn-glycero-3-phosphoethanolamine (n-C16:1) + H+ + Hexadecenoate (n-C16:1)  (periplasm)
   MetaNetX MNXR102978

96. Phospholipase A2 (phosphatidylethanolamine, n-C12:0) (periplasm)
   H2O + Phosphatidylethanolamine (didodecanoyl, n-C12:0) -> 1-Acyl-sn-glycero-3-phosphoethanolamine (n-C12:0) + Dodecanoate (n-C12:0) + H+  (periplasm)
   MetaNetX MNXR102996

97. Lysophospholipase L1 (2-acylglycerophosphoethanolamine, n-C12:0) (periplasm)
   1-Acyl-sn-glycero-3-phosphoethanolamine (n-C12:0) + H2O -> Dodecanoate (n-C12:0) + Sn-Glycero-3-phosphoethanolamine + H+  (periplasm)
   MetaNetX MNXR101148